# Cardiolipin Biosynthesis CL(20:4(5Z,8Z,11Z,14Z)/22:5(4Z,7Z,10Z,13Z,16Z)/22:5(4Z,7Z,10Z,13Z,16Z)/18:2(9Z,12Z)) (SMP0029747, PW030624)

Organism: Homo sapiens
Category: Metabolic

## Description
Cardiolipin (CL) is an important component of the inner mitochondrial membrane where it constitutes about 20% of the total lipid composition. It is essential for the optimal function of numerous enzymes that are involved in mitochondrial energy metabolism. (Wikipedia) Cardiolipin biosynthesis occurs mainly in the mitochondria, but there also exists an alternative synthesis route for CDP-diacylglycerol that takes place in the endoplasmic reticulum. This second route may supplement this pathway. All membrane-localized enzymes are coloured dark green in the image. First, dihydroxyacetone phosphate (or glycerone phosphate) from glycolysis is used by the cytosolic enzyme glycerol-3-phosphate dehydrogenase [NAD(+)] to synthesize sn-glycerol 3-phosphate. Second, the mitochondrial outer membrane enzyme glycerol-3-phosphate acyltransferase esterifies an acyl-group to the sn-1 position of sn-glycerol 3-phosphate to form 1-acyl-sn-glycerol 3-phosphate (lysophosphatidic acid or LPA). Third, the enzyme 1-acyl-sn-glycerol-3-phosphate acyltransferase converts LPA into phosphatidic acid (PA or 1,2-diacyl-sn-glycerol 3-phosphate) by esterifying an acyl-group to the sn-2 position of the glycerol backbone. PA is then transferred to the inner mitochondrial membrane to continue cardiolipin synthesis. Fourth, magnesium-dependent phosphatidate cytidylyltransferase catalyzes the conversion of PA into CDP-diacylglycerol. Fifth, CDP-diacylglycerol--glycerol-3-phosphate 3-phosphatidyltransferase synthesizes phosphatidylglycerophosphate (PGP). Sixth, phosphatidylglycerophosphatase and protein-tyrosine phosphatase dephosphorylates PGP to form phosphatidylglycerol (PG). Last, cardiolipin synthase catalyzes the synthesis of cardiolipin by transferring a phosphatidyl group from a second CDP-diacylglycerol to PG. It requires a divalent metal cation cofactor.

## Reactions
1. NADH + Dihydroxyacetone phosphate + Hydrogen Ion => NAD + Glycerol 3-phosphate; enzyme: Glycerol-3-phosphate dehydrogenase [NAD(+)], cytoplasmic (GPD1)
2. Arachidonyl-CoA + Glycerol 3-phosphate => Coenzyme A + LPA(20:4(5Z,8Z,11Z,14Z)/0:0); enzyme: Glycerol-3-phosphate acyltransferase 1, mitochondrial (GPAM)
3. Osbondoyl-CoA + LPA(20:4(5Z,8Z,11Z,14Z)/0:0) => Coenzyme A + PA(20:4(5Z,8Z,11Z,14Z)/22:5(4Z,7Z,10Z,13Z,16Z)); enzyme: 1-acyl-sn-glycerol-3-phosphate acyltransferase epsilon (AGPAT5)
4. Cytidine triphosphate + PA(20:4(5Z,8Z,11Z,14Z)/22:5(4Z,7Z,10Z,13Z,16Z)) => Pyrophosphate + CDP-DG(20:4(5Z,8Z,11Z,14Z)/22:5(4Z,7Z,10Z,13Z,16Z)); enzyme: Phosphatidate cytidylyltransferase 2 (CDS2); EC 2.7.7.41
5. Glycerol 3-phosphate + CDP-DG(20:4(5Z,8Z,11Z,14Z)/22:5(4Z,7Z,10Z,13Z,16Z)) => Cytidine monophosphate + PGP(20:4(5Z,8Z,11Z,14Z)/22:5(4Z,7Z,10Z,13Z,16Z)); enzyme: CDP-diacylglycerol--glycerol-3-phosphate 3-phosphatidyltransferase, mitochondrial (PGS1); EC 2.7.8.5
6. Water + PGP(20:4(5Z,8Z,11Z,14Z)/22:5(4Z,7Z,10Z,13Z,16Z)) => PG(20:4(5Z,8Z,11Z,14Z)/22:5(4Z,7Z,10Z,13Z,16Z)) + Phosphate; enzyme: Phosphatidylglycerophosphatase and protein-tyrosine phosphatase 1 (PTPMT1)
7. PG(20:4(5Z,8Z,11Z,14Z)/22:5(4Z,7Z,10Z,13Z,16Z)) + CDP-DG(22:5(4Z,7Z,10Z,13Z,16Z)/18:2(9Z,12Z)) => CL(20:4(5Z,8Z,11Z,14Z)/22:5(4Z,7Z,10Z,13Z,16Z)/22:5(4Z,7Z,10Z,13Z,16Z)/18:2(9Z,12Z)) + Cytidine monophosphate; enzyme: Cardiolipin synthase (CRLS1)

## Linked pathways
Glycolysis via Dihydroxyacetone phosphate

## Proteins
Phosphatidate cytidylyltransferase 2 (CDS2, O95674); Cardiolipin synthase (CRLS1, Q9UJA2); CDP-diacylglycerol--glycerol-3-phosphate 3-phosphatidyltransferase, mitochondrial (PGS1, Q32NB8); Glycerol-3-phosphate acyltransferase 1, mitochondrial (GPAM, Q9HCL2); Glycerol-3-phosphate dehydrogenase [NAD(+)], cytoplasmic (GPD1, P21695); Phosphatidylglycerophosphatase and protein-tyrosine phosphatase 1 (PTPMT1, Q8WUK0); 1-acyl-sn-glycerol-3-phosphate acyltransferase epsilon (AGPAT5, Q9NUQ2)

## Metabolites
Arachidonyl-CoA; CDP-DG(20:4(5Z,8Z,11Z,14Z)/22:5(4Z,7Z,10Z,13Z,16Z)); CDP-DG(22:5(4Z,7Z,10Z,13Z,16Z)/18:2(9Z,12Z)); CL(20:4(5Z,8Z,11Z,14Z)/22:5(4Z,7Z,10Z,13Z,16Z)/22:5(4Z,7Z,10Z,13Z,16Z)/18:2(9Z,12Z)); Coenzyme A; Cytidine monophosphate; Cytidine triphosphate; Dihydroxyacetone phosphate; Glycerol 3-phosphate; Hydrogen Ion; LPA(20:4(5Z,8Z,11Z,14Z)/0:0); NAD; NADH; Osbondoyl-CoA; PA(20:4(5Z,8Z,11Z,14Z)/22:5(4Z,7Z,10Z,13Z,16Z)); PG(20:4(5Z,8Z,11Z,14Z)/22:5(4Z,7Z,10Z,13Z,16Z)); PGP(20:4(5Z,8Z,11Z,14Z)/22:5(4Z,7Z,10Z,13Z,16Z)); Phosphate; Pyrophosphate; Water

## References
PMID 16678169, PMID 21173190, PMID 22409430, PMID 18238778, PMID 16460752, PMID 24549054, PMID 7772607, PMID 14702039, PMID 17974005